Th2_SpecificModel_matlab (HelikarLab/COMO): Purine synthesis
Organism: Homo sapiens
15 reactions and 9 genes.

- Adenosine + GTP -> AMP + GDP + H+ in the cytoplasm. Adenosine kinase, no gene assigned.
- Adenosine + Deoxyguanosine-5'-Triphosphate -> AMP + Deoxyguanosine-5'-Diphosphate + H+ in the cytoplasm. Adenosine kinase, no gene assigned.
- L-Glutamine + H2O + 5-Phospho-Alpha-D-Ribose 1-Diphosphate -> L-Glutamate + Diphosphate + 5-Phospho-Beta-D-Ribosylamine in the cytoplasm. Glutamine phosphoribosyldiphosphate amidotransferase (EC 2.4.2.14), encoded by PPAT.
- ATP + Glycine + 5-Phospho-Beta-D-Ribosylamine -> ADP + N1-(5-Phospho-D-Ribosyl)Glycinamide + H+ + Orthophosphate in the cytoplasm. Phosphoribosylglycinamide synthase (EC 6.3.4.13), encoded by GART.
- 10-Formyltetrahydrofolate + N1-(5-Phospho-D-Ribosyl)Glycinamide <-> N2-Formyl-N1-(5-Phospho-D-Ribosyl)Glycinamide + H+ + 5,6,7,8-Tetrahydrofolate in the cytoplasm. Phosphoribosylglycinamide formyltransferase (EC 2.1.2.2), encoded by GART.
- ATP + N2-Formyl-N1-(5-Phospho-D-Ribosyl)Glycinamide + L-Glutamine + H2O -> ADP + 2-(Formamido)-N1-(5-Phospho-D-Ribosyl)Acetamidine + L-Glutamate + H+ + Orthophosphate in the cytoplasm. Phosphoribosylformylglycinamidine synthase (EC 6.3.5.3), encoded by PFAS.
- ATP + 2-(Formamido)-N1-(5-Phospho-D-Ribosyl)Acetamidine -> ADP + 5-Amino-1-(5-Phospho-D-Ribosyl)Imidazole + 2 H+ + Orthophosphate in the cytoplasm. r0666 (EC 6.3.3.1), encoded by GART.
- 5-Amino-1-(5-Phospho-D-Ribosyl)Imidazole + CO2 <-> 5-Amino-1-(5-Phospho-D-Ribosyl)Imidazole-4-Carboxylate + H+ in the cytoplasm. Phosphoribosylaminoimidazole carboxylase (EC 4.1.1.21), encoded by PAICS.
- 5-Amino-1-(5-Phospho-D-Ribosyl)Imidazole-4-Carboxylate + L-Aspartate + ATP -> (S)-2-[5-Amino-1-(5-Phospho-D-Ribosyl)Imidazole-4-Carboxamido]Succinate + ADP + H+ + Orthophosphate in the cytoplasm. PRASCS (EC 1.3.99.3), encoded by PAICS.
- (S)-2-[5-Amino-1-(5-Phospho-D-Ribosyl)Imidazole-4-Carboxamido]Succinate -> 5-Amino-1-(5-Phospho-D-Ribosyl)Imidazole-4-Carboxamide + Fumarate in the cytoplasm. ADSL2 (EC 4.3.2.2), encoded by ADSL.
- 10-Formyltetrahydrofolate + 5-Amino-1-(5-Phospho-D-Ribosyl)Imidazole-4-Carboxamide <-> 5-Formamido-1-(5-Phospho-D-Ribosyl)Imidazole-4-Carboxamide + 5,6,7,8-Tetrahydrofolate in the cytoplasm. Phosphoribosylaminoimidazolecarboxamide formyltransferase (EC 2.1.2.3), encoded by ATIC.
- H2O + Inosine-5'-Monophosphate <-> 5-Formamido-1-(5-Phospho-D-Ribosyl)Imidazole-4-Carboxamide in the cytoplasm. IMP cyclohydrolase (EC 3.5.4.10), encoded by ATIC.
- 5-Phospho-Alpha-D-Ribose 1-Diphosphate + Xanthine -> Diphosphate + Xanthylic Acid in the cytoplasm. HMR_4664 (EC 2.4.2.22), no gene assigned.
- GTP + Uridine -> GDP + H+ + Uridine-5'-Monophosphate in the cytoplasm. HMR_5301 (EC 2.7.1.48), encoded by UCK1 or UCK2 or UCKL1.
- ATP + Inosine -> ADP + H+ + Inosine-5'-Monophosphate in the cytoplasm. Insosine kinase (EC 2.7.1.73), no gene assigned.